One subsystem of iNJ661m_SBML_xml (wbryant/incognito), a genome-scale metabolic model of Mycobacterium tuberculosis H37Rv: 11 reactions and 8 genes.

reaction | equation | compartment | EC | gene rule | PMID
D alanine D alanine ligase reversible | 2 D-Alanine + ATP <=> ADP + D-Alanyl-D-alanine + H + Phosphate | cytoplasm | 6.3.2.4 | ddlA | -
alanine racemase | L-Alanine <=> D-Alanine | cytoplasm | 5.1.1.1 | alr | -
L alanine transaminase | 2-Oxoglutarate + L-Alanine <=> L-Glutamate + Pyruvate | cytoplasm | 2.6.1.2 | - | -
B alanine pyruvate aminotransferase | beta-Alanine + Pyruvate <=> L-Alanine + Malonate-semialdehyde | cytoplasm | 2.6.1.18 | - | -
argininosuccinate lyase | N-omega-L-Arginino-succinate <=> L-Arginine + Fumarate | cytoplasm | 4.3.2.1 | argH | -
L aspartate oxidase | L-Aspartate + Fumarate => H + Iminoaspartate + Succinate | cytoplasm | 1.5.99 | nadB | -
argininosuccinate synthase | L-Aspartate + ATP + L-Citrulline => AMP + N-omega-L-Arginino-succinate + H + Diphosphate | cytoplasm | 6.3.4.5 | argG | -
L asparaginase | L-Asparagine + H2O => L-Aspartate + Ammonium | cytoplasm | 3.5.1.1, 3.5.1.38, 3.5.5.4 | ansA | -
asparagine synthase glutamine hydrolysing | L-Aspartate + ATP + L-Glutamine + H2O => AMP + L-Asparagine + L-Glutamate + H + Diphosphate | cytoplasm | 6.3.5.4 | asnB | -
aspartate 1 decarboxylase | L-Aspartate + H => beta-Alanine + CO2 | cytoplasm | 4.1.1.11, 4.1.1.15 | panD | -
L aspartate oxidase | L-Aspartate + H2O + O2 => Hydrogen-peroxide + Ammonium + Oxaloacetate | cytoplasm | 1.4.3.16, 1.4.3.2 | nadB | -

Genes: ddlA, alr, argH, argG, ansA, asnB, panD, nadB

Subsystem: Alanine and Aspartate Metabolism